214851.0 (lanl/friendlyNets): Amino sugar and nucleotide sugar metabolism
Organism: Subdoligranulum variabile
12 reactions and 12 genes.
The model file names no subsystems; reactions are grouped by the subsystem or pathway that their identifiers have in BiGG, VMH, KEGG or MetaCyc, so a group may be only a fragment of its pathway.

1. N-Acetyl-D-glucosamine-6-phosphate amidohydrolase (rxn01484_c0), EC 3.5.1.25
   N-Acetyl-D-glucosamine 6-phosphate + H2O ⇌ Acetate + D-Glucosamine phosphate  (cytosol)
   Genes: WP_007047728.1 or WP_007047259.1

2. D-glucosamine-6-phosphate aminohydrolase (ketol isomerizing) (rxn00552_c0), EC 3.5.99.6
   H2O + D-Glucosamine phosphate → NH3 + D-fructose-6-phosphate  (cytosol)
   Genes: WP_007047727.1 or WP_040917780.1

3. D-Glucosamine 1-phosphate 1,6-phosphomutase (rxn01485_c0), EC 5.4.2.10
   D-Glucosamine1-phosphate ⇌ D-Glucosamine phosphate  (cytosol)
   Genes: WP_007047591.1

4. UDP-N-acetylmuramate:NADP+ oxidoreductase (rxn02285_c0), EC 1.1.1.158, 1.3.1.98
   NADP + UDP-MurNAc ⇌ UDP-N-acetylglucosamine enolpyruvate + NADPH + H+  (cytosol)
   Genes: WP_007046438.1

5. Acetyl-CoA:D-glucosamine-1-phosphate N-acetyltransferase (rxn03638_c0), EC 2.3.1.157
   D-Glucosamine1-phosphate + Acetyl-CoA → N-Acetyl-D-glucosamine1-phosphate + CoA + H+  (cytosol)
   Genes: WP_007047146.1 and WP_007047146.1

6. UTP:N-acetyl-alpha-D-glucosamine-1-phosphate uridylyltransferase (rxn00293_c0), EC 2.7.7.23
   UTP + N-Acetyl-D-glucosamine1-phosphate → PPi + UDP-N-acetylglucosamine  (cytosol)
   Genes: WP_007047146.1 and WP_007047146.1

7. UDP-N-acetyl-D-glucosamine 2-epimerase (rxn00292_c0), EC 3.2.1.183, 5.1.3.14
   H2O + UDP-N-acetylglucosamine → N-Acetyl-D-mannosamine + UDP  (cytosol)
   Genes: WP_040918382.1

8. phosphoenolpyruvate:N-acetyl-D-mannosamine C-(1-carboxyvinyl)transferase (phosphate-hydrolysing, 2-carboxy-2-oxoethyl-forming) (rxn01316_c0), EC 2.5.1.56, 4.1.3.19
   H2O + Phosphoenolpyruvate + N-Acetyl-D-mannosamine → Neu5Ac + Phosphate  (cytosol)
   Genes: WP_007047348.1

9. UDP-N-acetyl-D-glucosamine 2-epimerase (rxn00297_c0), EC 5.1.3.14
   UDP-N-acetylglucosamine ⇌ UDP-N-acetyl-D-mannosamine  (cytosol)
   Genes: WP_040918382.1

10. UDP-N-acetyl-D-mannosamine:NAD+ 1-oxidoreductase (rxn02377_c0), EC 1.1.1.-, 1.1.1.336
   H2O + 2 NAD + UDP-N-acetyl-D-mannosamine ⇌ UDP-N-acetyl-D-mannosaminouronate + 2 NADH + 3 H+  (cytosol)
   Genes: WP_007047895.1

11. Phosphoenolpyruvate:UDP-N-acetyl-D-glucosamine 1-carboxyvinyl-transferase (rxn00461_c0), EC 2.5.1.7
   UDP-N-acetylglucosamine + Phosphoenolpyruvate → Phosphate + UDP-N-acetylglucosamine enolpyruvate  (cytosol)
   Genes: WP_259951339.1 or WP_007046702.1

12. UDP-N-acetyl-D-glucosamine 4-epimerase (rxn00295_c0), EC 5.1.3.2, 5.1.3.7
   UDP-N-acetylglucosamine → UDP-N-acetyl-D-galactosamine  (cytosol)